Styrene degradation in an organism or community that the file does not name
Subsystem of 699036.5.PATRIC.KEGGprot.bhi (csbl/cdifficile_diet_interactions), a genome-scale metabolic model of an organism or community that the file does not name. It holds 3 reactions and 6 genes.
The model file names no subsystems; reactions are grouped by the subsystem or pathway that their identifiers have in BiGG, VMH, KEGG or MetaCyc, so a group may be only a fragment of its pathway.
Identifiers like pnp:IJ22_48610 are KEGG genes, often of other species, which seem to stand in for this genome's matching genes.

1. 2-Hydroxy-6-oxoocta-2,4,7-trienoate formylhydrolase, EC 3.7.1.9
   2-Hydroxy-6-oxoocta-2,4,7-trienoate + H2O -> Acrylate + Oxopent-4-enoate + H+  (cytosol)
   Genes: pnp:IJ22_48610

2. Acrylamidase, EC 3.5.1.4
   Acrylamide + H2O -> NH3 + Acrylate  (cytosol)
   Genes: lagg:B0E33_10030 or fbt:D770_25305 or vei:Veis_0353

3. NIT2 (NITRILASE 2), EC 3.5.5.1
   NH3 + PACT -> Benzyl cyanide + 2 H2O + H+  (cytosol)
   Genes: lrs:PX52LOC_04805 or cdf:CD630_28420

Genes: pnp:IJ22_48610, lagg:B0E33_10030, fbt:D770_25305, vei:Veis_0353, lrs:PX52LOC_04805, cdf:CD630_28420